One subsystem of KBase model GCF_000007865.1, a genome-scale metabolic model of Mycobacterium avium subsp. paratuberculosis K-10: 7 reactions and 5 genes.
The model file names no subsystems; reactions are grouped by the subsystem or pathway that their identifiers have in BiGG, VMH, KEGG or MetaCyc, so a group may be only a fragment of its pathway.

1. Undecaprenyl-diphosphate phosphohydrolase, EC 3.6.1.27
   H2O + Bactoprenyl diphosphate => Phosphate + 2 H+ + Undecaprenylphosphate  (cytosol)
   Genes: MAP_RS08015

2. UDPMurAc(oyl-L-Ala-D-gamma-Glu-L-Lys-D-Ala-D-Ala):undecaprenyl-phosphate phospho-N-acetylmuramoyl-pentapeptide-transferase, EC 2.7.8.13
   Undecaprenylphosphate + UDPMurAc(oyl-L-Ala-D-gamma-Glu-L-Lys-D-Ala-D-Ala) <=> UMP + MurAc(oyl-L-Ala-D-gamma-Glu-L-Lys-D-Ala-D-Ala)-diphospho- undecaprenol  (cytosol)
   Genes: MAP_RS09655

3. UDP-N-acetylmuramoyl-L-alanyl-gamma-D-glutamyl-meso-2,6-diaminopimeloyl-D-alanyl-D-alanine:undecaprenyl-phosphate phospho-N-acetylmuramoyl-pentapeptide-transferase, EC 2.7.8.13
   Undecaprenylphosphate + UDP-N-acetylmuramoyl-L-alanyl-D-glutamyl-6-carboxy-L-lysyl-D-alanyl- D-alanine <=> UMP + Undecaprenyl-diphospho-N-acetylmuramoyl-L-alanyl-D-glutamyl-meso-2-6-diaminopimeloyl-D-alanyl-D-alanine  (cytosol)
   Genes: MAP_RS09655

4. UDP-N-acetyl-D-glucosamine:undecaprenyl-diphospho-N-acetylmuramoyl-L-alanyl-gamma-D-glutamyl-meso-2,6-diaminopimeloyl-D-alanyl-D-alanine 4-beta-N-acetylglucosaminlytransferase, EC 2.4.1.227
   UDP-N-acetylglucosamine + Undecaprenyl-diphospho-N-acetylmuramoyl-L-alanyl-D-glutamyl-meso-2-6-diaminopimeloyl-D-alanyl-D-alanine <=> UDP + Undecaprenyl-diphospho-N-acetylmuramoyl--N-acetylglucosamine-L-ala-D-glu-meso-2-6-diaminopimeloyl-D-ala-D-ala  (cytosol)
   Genes: MAP_RS09640

5. Undecaprenyl-diphospho-N-acetylmuramoyl-(N-acetylglucosamine)-, EC 6.3.1.2
   ATP + NH3 + Undecaprenyl-diphospho-N-acetylmuramoyl--N-acetylglucosamine-L-ala-D-glu-meso-2-6-diaminopimeloyl-D-ala-D-ala => ADP + Phosphate + H+ + Undecaprenyl-diphospho-N-acetylmuramoyl-(N-acetylglucosamine)-L-alanyl-D-glutaminyl-meso-2,6-diaminopimeloyl-D-alanyl-D-alanine  (cytosol)
   Genes: MAP_RS09970 and MAP_RS09990

6. UDP-N-acetyl-D-glucosamine:N-acetyl-alpha-D-muramyl(oyl-L-Ala-gamma-D-Glu-L-Lys-D-Ala-D-Ala)-diphosphoundecaprenol 4-beta-N-acetylglucosaminlytransferase, EC 2.4.1.227
   UDP-N-acetylglucosamine + MurAc(oyl-L-Ala-D-gamma-Glu-L-Lys-D-Ala-D-Ala)-diphospho- undecaprenol <=> UDP + Undecaprenyl-diphospho-N-acetylmuramoyl-(N-acetylglucosamine)-L-alanyl-gamma-D-glutamyl-L-lysyl-D-alanyl-D-alanine  (cytosol)
   Genes: MAP_RS09640

7. Undecaprenyl-diphospho-N-acetylmuramoyl-(N-acetylglucosamine)-L-alanyl-gamma-D-glutamyl-L-lysyl-D-alanyl-D-alanine:ammonia ligase (ADP-forming), EC 6.3.5.-
   ATP + NH3 + Undecaprenyl-diphospho-N-acetylmuramoyl-(N-acetylglucosamine)-L-alanyl-gamma-D-glutamyl-L-lysyl-D-alanyl-D-alanine => ADP + Phosphate + H+ + Undecaprenyl-diphospho-N-acetylmuramoyl-(N-acetylglucosamine)-L-alanyl-D-isoglutaminyl-L-lysyl-D-alanyl-D-alanine  (cytosol)
   Genes: MAP_RS09970 and MAP_RS09990

Subsystem: Peptidoglycan biosynthesis